iCN718 strain model 470.2672: Riboflavin metabolism
Organism: Acinetobacter baumannii strain 470.2672
10 reactions and 8 genes.

- GTP C10H12N5O14P3 + 3 H2O → 2 5 Diamino 6 hydroxy 4 5 phosphoribosylamino pyrimidine C9H14N5O8P + Formate + 2 H+ + Diphosphate in the cytosol. GTP cyclohydrolase II, encoded by ABAYE0096 or ABAYE0379.
- 2 5 Diamino 6 hydroxy 4 5 phosphoribosylamino pyrimidine C9H14N5O8P + H2O + H+ → 5-Amino-6-(5'-phosphoribosylamino)uracil + Ammonium in the cytosol. Diaminohydroxyphosphoribosylaminopyrimidine deaminase, encoded by ABAYE3546.
- 5-Amino-6-(5'-phosphoribosylamino)uracil + H+ + Nicotinamide adenine dinucleotide phosphate - reduced → 5-Amino-6-(5'-phosphoribitylamino)uracil + Nicotinamide adenine dinucleotide phosphate in the cytosol. 5-amino-6-(5-phosphoribosylamino)uracil reductase (EC 1.1.1.193), encoded by ABAYE3546.
- 5-Amino-6-(5'-phosphoribitylamino)uracil + H2O → 4-(1-D-Ribitylamino)-5-aminouracil + Phosphate in the cytosol. Pyrimidine phosphatase (EC 3.1.3.-, 3.1.3.104), no gene assigned.
- 4-(1-D-Ribitylamino)-5-aminouracil + 3,4-dihydroxy-2-butanone 4-phosphate → 6,7-Dimethyl-8-(1-D-ribityl)lumazine + 2 H2O + Phosphate in the cytosol. Riboflavin synthase (EC 2.5.1.78, 2.5.1.9), encoded by ABAYE0095.
- 2 6,7-Dimethyl-8-(1-D-ribityl)lumazine → 4-(1-D-Ribitylamino)-5-aminouracil + Riboflavin C17H20N4O6 in the cytosol. Riboflavin synthase (EC 2.5.1.9), encoded by ABAYE3544.
- ATP C10H12N5O13P3 + Riboflavin C17H20N4O6 → ADP C10H12N5O10P2 + FMN C17H19N4O9P + H+ in the cytosol. Riboflavin kinase (EC 2.7.1.26), encoded by ABAYE3851.
- ATP C10H12N5O13P3 + FMN C17H19N4O9P + H+ → Flavin adenine dinucleotide oxidized + Diphosphate in the cytosol. FMN adenylyltransferase (EC 2.7.7.2), encoded by ABAYE3851.
- D-Ribulose 5-phosphate → 3,4-dihydroxy-2-butanone 4-phosphate + Formate + H+ in the cytosol. 3,4-Dihydroxy-2-butanone-4-phosphate synthase (EC 4.1.99.12), encoded by ABAYE0096 or ABAYE2987.
- 5,6-Dimethylbenzimidazole + Nicotinate D-ribonucleotide → N1-(5-Phospho-alpha-D-ribosyl)-5,6-dimethylbenzimidazole + H+ + Nicotinate in the cytosol. Nicotinate-nucleotide dimethylbenzimidazole phosphoribosyltransferase (EC 2.4.2.21), encoded by ABAYE1993.

Genes: ABAYE0096, ABAYE0379, ABAYE3546, ABAYE2987, ABAYE0095, ABAYE3544, ABAYE3851, ABAYE1993